AGORA2 Staphylococcus aureus M2: Transport, extracellular (part 1 of 2)
Organism: Staphylococcus aureus M2
184 reactions and 145 genes.

- 2-Oxobutanoate [extracellular space] + proton [extracellular space] <=> 2-Oxobutanoate [cytosol] + proton [cytosol]. 2-Oxobutanoate transport via proton symport, reversible, no gene assigned.
- Acetaldehyde [extracellular space] <=> Acetaldehyde [cytosol]. Acetaldehyde Reversible Transport, no gene assigned.
- N-acetyl-D-glucosamine [extracellular space] + Phosphoenolpyruvate [cytosol] => N-acetyl-D-glucosamine 6-phosphate(2-) [cytosol] + Pyruvate [cytosol]. N-Acetyl-D-glucosamine transport via PEP:Pyr PTS (EC 2.7.1.69), encoded by unknown gene and C679_RS0102685 and (C679_RS0105950 or C679_RS0107350 or C679_RS0101685) and (C679_RS0105950 or C679_RS0101685 or C679_RS0107350).
- N-acetylneuraminate [extracellular space] + ATP [cytosol] + Water [cytosol] => N-acetylneuraminate [cytosol] + ADP [cytosol] + proton [cytosol] + hydrogenphosphate [cytosol]. N-acetylneuraminic acid uptake via ABC transporter, no gene assigned.
- (R)-Acetoin [extracellular space] <=> (R)-Acetoin [cytosol]. R acetoin diffusion, no gene assigned.
- Acetate [extracellular space] <=> Acetate [cytosol]. acetate transporter, no gene assigned.
- Adenosine [extracellular space] + proton [extracellular space] <=> Adenosine [cytosol] + proton [cytosol]. Adenosine Transport Cnt3, encoded by C679_RS0109155.
- 2-Oxoglutarate [extracellular space] + proton [extracellular space] <=> 2-Oxoglutarate [cytosol] + proton [cytosol]. 2-oxoglutarate reversible transport via symport, encoded by C679_RS0110155.
- L-alanyl-L-aspartate [extracellular space] + ATP [cytosol] + Water [cytosol] => ADP [cytosol] + L-alanyl-L-aspartate [cytosol] + proton [cytosol] + hydrogenphosphate [cytosol]. L-alanyl-L-aspartate transport via ABC system, encoded by (C679_RS0106390 or C679_RS0107730) or (C679_RS0107720 or C679_RS0106380) or (C679_RS0107725 or C679_RS0106395) or C679_RS0106570 or (C679_RS0107735 or C679_RS0107740 or C679_RS0112050 or C679_RS0106400).
- L-alanyl-L-glutamine [extracellular space] + ATP [cytosol] + Water [cytosol] => ADP [cytosol] + L-alanyl-L-glutamine [cytosol] + proton [cytosol] + hydrogenphosphate [cytosol]. L-alanyl-L-glutamine transport via ABC system, encoded by (C679_RS0107730 or C679_RS0106390) or (C679_RS0107720 or C679_RS0106380) or (C679_RS0106395 or C679_RS0107725) or C679_RS0106570 or (C679_RS0106400 or C679_RS0112050 or C679_RS0107740 or C679_RS0107735).
- L-alanyl-L-glutamate [extracellular space] + ATP [cytosol] + Water [cytosol] => ADP [cytosol] + L-alanyl-L-glutamate [cytosol] + proton [cytosol] + hydrogenphosphate [cytosol]. L-alanyl-L-glutamate transport via ABC system, encoded by (C679_RS0106390 or C679_RS0107730) or (C679_RS0107720 or C679_RS0106380) or (C679_RS0107725 or C679_RS0106395) or C679_RS0106570 or (C679_RS0107740 or C679_RS0106400 or C679_RS0112050 or C679_RS0107735).
- L-alanylglycine [extracellular space] + ATP [cytosol] + Water [cytosol] => ADP [cytosol] + L-alanylglycine [cytosol] + proton [cytosol] + hydrogenphosphate [cytosol]. L-alanylglycine transport via ABC system, encoded by (C679_RS0107730 or C679_RS0106390) or (C679_RS0106380 or C679_RS0107720) or (C679_RS0107725 or C679_RS0106395) or C679_RS0106570 or (C679_RS0106400 or C679_RS0112050 or C679_RS0107740 or C679_RS0107735).
- L-alanyl-L-histidine [extracellular space] + ATP [cytosol] + Water [cytosol] => ADP [cytosol] + L-alanyl-L-histidine [cytosol] + proton [cytosol] + hydrogenphosphate [cytosol]. L-alanyl-L-histidine transport via ABC system, encoded by (C679_RS0107730 or C679_RS0106390) or (C679_RS0107720 or C679_RS0106380) or (C679_RS0106395 or C679_RS0107725) or C679_RS0106570 or (C679_RS0107740 or C679_RS0112050 or C679_RS0106400 or C679_RS0107735).
- L-alanyl-L-leucine [extracellular space] + ATP [cytosol] + Water [cytosol] => ADP [cytosol] + L-alanyl-L-leucine [cytosol] + proton [cytosol] + hydrogenphosphate [cytosol]. L-alanyl-L-leucine transport via ABC system, encoded by (C679_RS0107730 or C679_RS0106390) or (C679_RS0107720 or C679_RS0106380) or (C679_RS0107725 or C679_RS0106395) or C679_RS0106570 or (C679_RS0107735 or C679_RS0112050 or C679_RS0106400 or C679_RS0107740).
- L-alanine [extracellular space] <=> L-alanine [cytosol]. Transport of Alanine via Pat4, encoded by 1233245.3.7.peg.
- L-alanyl-L-threonine [extracellular space] + ATP [cytosol] + Water [cytosol] => ADP [cytosol] + L-alanyl-L-threonine [cytosol] + proton [cytosol] + hydrogenphosphate [cytosol]. L-alanyl-L-threonine transport via ABC system, encoded by (C679_RS0106390 or C679_RS0107730) or (C679_RS0107720 or C679_RS0106380) or (C679_RS0106395 or C679_RS0107725) or C679_RS0106570 or (C679_RS0107735 or C679_RS0107740 or C679_RS0112050 or C679_RS0106400).
- L-alanine [extracellular space] + proton [extracellular space] => L-alanine [cytosol] + proton [cytosol]. L-alanine transport in via proton symport, encoded by C679_RS0110510.
- L-alanine [extracellular space] + Sodium [extracellular space] => L-alanine [cytosol] + Sodium [cytosol]. Alanine-Sodium Symporter, encoded by C679_RS0102275.
- Arbutin [extracellular space] + Phosphoenolpyruvate [cytosol] => Arbutin 6-phosphate [cytosol] + Pyruvate [cytosol]. arbutin transport via PEP:Pyr PTS, encoded by unknown gene and C679_RS0102685 and unknown genes.
- L-arabinose [extracellular space] + ATP [cytosol] + Water [cytosol] => ADP [cytosol] + L-arabinose [cytosol] + proton [cytosol] + hydrogenphosphate [cytosol]. L-arabinose transport via ABC system (EC 3.6.3.17), encoded by C679_RS0113430.
- Arsenobetaine [extracellular space] + ATP [cytosol] + Water [cytosol] => ADP [cytosol] + Arsenobetaine [cytosol] + proton [cytosol] + hydrogenphosphate [cytosol]. arsenobetaine transport in via ABC system, encoded by unknown genes and C679_RS0103855.
- Arsenobetaine [extracellular space] + proton [extracellular space] <=> Arsenobetaine [cytosol] + proton [cytosol]. arsenobetaine transport in via proton symport, encoded by C679_RS0112510 or C679_RS0110470.
- arsenite [extracellular space] <=> arsenite [cytosol]. arsenite transport via diffusion, encoded by C679_RS0102030.
- arsenate [extracellular space] <=> arsenate [cytosol]. Arsenate transport via permease, encoded by C679_RS0102030.
- L-aspartate [extracellular space] + ATP [cytosol] + Water [cytosol] => ADP [cytosol] + L-aspartate [cytosol] + proton [cytosol] + hydrogenphosphate [cytosol]. L-aspartate transport via ABC system (EC 3.6.3.21), encoded by C679_RS0106205 and unknown genes.
- L-aspartate [extracellular space] + proton [extracellular space] <=> L-aspartate [cytosol] + proton [cytosol]. L-aspartate reversible transport via proton symport, encoded by C679_RS0114970.
- ATP [cytosol] + Biotin [extracellular space] + Water [cytosol] => ADP [cytosol] + Biotin [cytosol] + proton [cytosol] + hydrogenphosphate [cytosol]. Biotin transport via ABC system, no gene assigned.
- Benzamide [extracellular space] + proton [extracellular space] <=> Benzamide [cytosol] + proton [cytosol]. Benzamide transport via proton symport, no gene assigned.
- benzoate [cytosol] => benzoate [extracellular space]. beta-glucuronidase reaction product export Benzoate, no gene assigned.
- calcium(2+) [extracellular space] + proton [cytosol] => calcium(2+) [cytosol] + proton [extracellular space]. Calcium transport via proton antiport, irreversible, no gene assigned.
- ATP [cytosol] + Cadmium [cytosol] + Water [cytosol] => ADP [cytosol] + Cadmium [extracellular space] + proton [cytosol] + hydrogenphosphate [cytosol]. cadmium transport out via ABC system (EC 3.6.3.3, 3.6.3.46), encoded by C679_RS0100610.
- ATP [cytosol] + L-cysteinylglycine [extracellular space] + Water [cytosol] => ADP [cytosol] + L-cysteinylglycine [cytosol] + proton [cytosol] + hydrogenphosphate [cytosol]. L-cysteinylglycine transport via ABC system, encoded by (C679_RS0107730 or C679_RS0106390) or (C679_RS0106380 or C679_RS0107720) or (C679_RS0107725 or C679_RS0106395) or C679_RS0106570 or (C679_RS0107735 or C679_RS0112050 or C679_RS0106400 or C679_RS0107740).
- ATP [cytosol] + Choline [extracellular space] + Water [cytosol] => ADP [cytosol] + Choline [cytosol] + proton [cytosol] + hydrogenphosphate [cytosol]. choline transport via ABC system, encoded by (C679_RS0106465 and C679_RS0106450 and C679_RS0106460 and C679_RS0106455) or C679_RS0103860.
- Choline [extracellular space] + proton [extracellular space] <=> Choline [cytosol] + proton [cytosol]. choline transport via proton symport, reversible, encoded by C679_RS0106855.
- ATP [cytosol] + Choline sulfate [extracellular space] + Water [cytosol] => ADP [cytosol] + Choline sulfate [cytosol] + proton [cytosol] + hydrogenphosphate [cytosol]. Choline ABC transport, encoded by C679_RS0106450 and C679_RS0106465 and C679_RS0106455 and C679_RS0106460.
- Carbon dioxide [extracellular space] <=> Carbon dioxide [cytosol]. CO2 Transporter via Diffusion, no gene assigned.
- Co2+ [cytosol] <=> Co2+ [extracellular space]. cobalt transport in/out via permease (no H+), encoded by C679_RS0105335 or C679_RS0114935.
- ATP [cytosol] + L-Carnitine [extracellular space] + Water [cytosol] => ADP [cytosol] + L-Carnitine [cytosol] + proton [cytosol] + hydrogenphosphate [cytosol]. L-carnitine transport via ABC system, encoded by C679_RS0106455 and C679_RS0106460 and C679_RS0106450 and C679_RS0106465.
- ATP [cytosol] + crotonobetaine [extracellular space] + Water [cytosol] => ADP [cytosol] + crotonobetaine [cytosol] + proton [cytosol] + hydrogenphosphate [cytosol]. Crotono-betaine ABC transport, encoded by unknown gene and C679_RS0103855 and unknown gene.
- L-cysteine [extracellular space] + proton [extracellular space] <=> L-cysteine [cytosol] + proton [cytosol]. L-cysteine reversible transport via proton symport, no gene assigned.
- Cytidine [extracellular space] + proton [extracellular space] => Cytidine [cytosol] + proton [cytosol]. cytidine transport in via proton symport, encoded by C679_RS0109155.
- Cytidine [extracellular space] + Sodium [extracellular space] => Cytidine [cytosol] + Sodium [cytosol]. Cytidine Transport in via Sodium Symport, encoded by C679_RS0111300.
- Diacetyl [cytosol] + proton [extracellular space] => Diacetyl [extracellular space] + proton [cytosol]. diacetyl transport out via proton antiport, no gene assigned.
- 2-deoxyadenosine [extracellular space] + proton [extracellular space] <=> 2-deoxyadenosine [cytosol] + proton [cytosol]. deoxyadenosine transport in via proton symport reversible, encoded by unknown gene and C679_RS0109155.
- D-alanine [extracellular space] + proton [extracellular space] <=> D-alanine [cytosol] + proton [cytosol]. D-Alanine Transport via Proton Symport, encoded by (C679_RS0100035 or C679_RS0101530) or C679_RS0110510 or ((C679_RS0100035 or C679_RS0101530) and unknown gene).
- Deoxycytidine [extracellular space] + proton [extracellular space] <=> Deoxycytidine [cytosol] + proton [cytosol]. deoxycytidine transport in via proton symport reversible, encoded by C679_RS0109155.
- ATP [cytosol] + Gemcitabine [extracellular space] + Water [cytosol] => ADP [cytosol] + Gemcitabine [cytosol] + proton [cytosol] + hydrogenphosphate [cytosol]. Gemcitabine (2,2-difluorodeoxycytidine) Purine nucleoside ABC transporter, no gene assigned.
- 2,2-Difluorodeoxyuridine [cytosol] => 2,2-Difluorodeoxyuridine [extracellular space]. 2,2-Difluorodeoxyuridine export, no gene assigned.
- Deoxyguanosine [extracellular space] + proton [extracellular space] => Deoxyguanosine [cytosol] + proton [cytosol]. deoxyguanosine transport in via proton symport, encoded by C679_RS0109155.
- Deoxyinosine [extracellular space] + proton [extracellular space] => Deoxyinosine [cytosol] + proton [cytosol]. deoxyinosine transport in via proton symport, encoded by C679_RS0109155.
- ATP [cytosol] + 2-deoxy-D-ribose [extracellular space] + Water [cytosol] => ADP [cytosol] + 2-deoxy-D-ribose [cytosol] + proton [cytosol] + hydrogenphosphate [cytosol]. Deoxyribose transport via ABC system, encoded by unknown gene and (C679_RS0105975 or C679_RS0107380) and unknown genes.
- proton [extracellular space] + D-serine [extracellular space] <=> proton [cytosol] + D-serine [cytosol]. d_Serine transport via proton symport, encoded by C679_RS0101530 or C679_RS0100035.
- Deoxyuridine [extracellular space] + proton [extracellular space] => Deoxyuridine [cytosol] + proton [cytosol]. deoxyuridine transport in via proton symport, encoded by C679_RS0109155.
- proton [extracellular space] + D-lactate [extracellular space] <=> proton [cytosol] + D-lactate [cytosol]. D-Lactate Transport via Proton Symport, no gene assigned.
- Ethanol [extracellular space] + proton [extracellular space] <=> Ethanol [cytosol] + proton [cytosol]. ethanol reversible transport via proton symport, no gene assigned.
- L-Fucose 1-phosphate [extracellular space] + 2 hydrogenphosphate [cytosol] <=> L-Fucose 1-phosphate [cytosol] + 2 hydrogenphosphate [extracellular space]. Fucose 1-phosphate transport via phosphate antiport, encoded by C679_RS0113390.
- ATP [cytosol] + Fe2+ [extracellular space] + Water [cytosol] => ADP [cytosol] + Fe2+ [cytosol] + proton [cytosol] + hydrogenphosphate [cytosol]. iron (II) transport via ABC system, encoded by C679_RS0107020 or C679_RS0100570.
- ATP [cytosol] + Fe3+ [extracellular space] + Water [cytosol] => ADP [cytosol] + Fe3+ [cytosol] + proton [cytosol] + hydrogenphosphate [cytosol]. iron (III) transport via ABC system (EC 3.6.3.30), no gene assigned.
- Fe3+ [extracellular space] => Fe3+ [cytosol]. iron III transport, encoded by C679_RS0114355 and C679_RS0114350.
- ATP [cytosol] + Ferrichrome [extracellular space] + Water [cytosol] => ADP [cytosol] + Ferrichrome [cytosol] + proton [cytosol] + hydrogenphosphate [cytosol]. Ferrichrome transport via ABC module, encoded by (C679_RS0103940 and C679_RS0103935 and (C679_RS0103925 or C679_RS0103930)) or unknown genes and C679_RS0109465 and unknown gene) or (C679_RS0112455 and C679_RS0112460) or (C679_RS0108040 or C679_RS0112465 or C679_RS0102430).
- ATP [cytosol] + 2 Citrate [extracellular space] + Fe3+ [extracellular space] + Water [cytosol] => ADP [cytosol] + 2 Citrate [cytosol] + Fe3+ [cytosol] + proton [cytosol] + hydrogenphosphate [cytosol]. iron (III) dicitrate transport via ABC system, encoded by C679_RS0109270.
- Formate [extracellular space] + proton [extracellular space] <=> Formate [cytosol] + proton [cytosol]. formate transport in via proton symport, encoded by C679_RS0111250 or C679_RS0100250.
- D-Fructose [extracellular space] + Phosphoenolpyruvate [cytosol] => D-Fructose 1-phosphate [cytosol] + Pyruvate [cytosol]. D-fructose transport via PEP:Pyr PTS, encoded by C679_RS0102685 and C679_RS0103735 and C679_RS0103735 and unknown gene and C679_RS0103735.
- D-Glucose 6-phosphate [extracellular space] + 2 hydrogenphosphate [cytosol] => D-Glucose 6-phosphate [cytosol] + 2 hydrogenphosphate [extracellular space]. Glucose-6-phosphate transport via phosphate antiport, encoded by C679_RS0113390.
- galactitol [extracellular space] + Phosphoenolpyruvate [cytosol] => Galactitol 1-phosphate [cytosol] + Pyruvate [cytosol]. Galactitol transport via PEP:Pyr PTS, encoded by unknown gene and C679_RS0112105 and C679_RS0112110 and C679_RS0112115 and C679_RS0102685.
- ATP [cytosol] + D-Galactose [extracellular space] + Water [cytosol] => ADP [cytosol] + D-Galactose [cytosol] + proton [cytosol] + hydrogenphosphate [cytosol]. D-galactose transport via ABC system (EC 3.6.3.17), no gene assigned.
- D-Glucosamine [extracellular space] + Phosphoenolpyruvate [cytosol] => D-Glucosamine 6-phosphate [cytosol] + Pyruvate [cytosol]. D-glucosamine transport via PEP:Pyr PTS, encoded by C679_RS0102685 and unknown gene.
- ATP [cytosol] + gamma-butyrobetaine [extracellular space] + Water [cytosol] => ADP [cytosol] + gamma-butyrobetaine [cytosol] + proton [cytosol] + hydrogenphosphate [cytosol]. gbbtn[c] ABC transport, encoded by unknown gene and C679_RS0103855 and unknown gene.
- D-gluconate [extracellular space] + proton [extracellular space] <=> D-gluconate [cytosol] + proton [cytosol]. D-gluconate transport via proton symport, reversible, encoded by C679_RS0104485.
- ATP [cytosol] + D-glucose [extracellular space] + Water [cytosol] => ADP [cytosol] + D-glucose [cytosol] + proton [cytosol] + hydrogenphosphate [cytosol]. D-glucose transport via ABC system (EC 3.6.3.17), encoded by C679_RS0113430.
- D-glucose [extracellular space] + Phosphoenolpyruvate [cytosol] => D-Glucose 6-phosphate [cytosol] + Pyruvate [cytosol]. D-glucose transport via PEP:Pyr PTS, encoded by ((C679_RS0100510 or C679_RS0113505) and (C679_RS0101230 or C679_RS0100510 or C679_RS0113505) and (C679_RS0113505 or C679_RS0100510)) or (unknown gene and (C679_RS0100510 or C679_RS0113505) and C679_RS0102685 and (C679_RS0100510 or C679_RS0101230 or C679_RS0113505) and (C679_RS0100510 or C679_RS0113505)) or (C679_RS0112085 and C679_RS0112085).
- ATP [cytosol] + L-glutamine [extracellular space] + Water [cytosol] => ADP [cytosol] + L-glutamine [cytosol] + proton [cytosol] + hydrogenphosphate [cytosol]. L-glutamine transport via ABC system (EC 3.6.3.21), encoded by 1233245.3.1146_25.peg or 1233245.3.2683_24.peg.
- ATP [cytosol] + L-glutamate [extracellular space] + Water [cytosol] => ADP [cytosol] + L-glutamate [cytosol] + proton [cytosol] + hydrogenphosphate [cytosol]. L-glutamate transport via ABC system (EC 3.6.3.21), encoded by (C679_RS0106205 and unknown genes or (C679_RS0114760 or C679_RS0109850).
- L-glutamate [extracellular space] + proton [extracellular space] <=> L-glutamate [cytosol] + proton [cytosol]. L-glutamate transport via proton symport, reversible, encoded by C679_RS0114970.
- ATP [cytosol] + Glycyl-L-asparagine [extracellular space] + Water [cytosol] => ADP [cytosol] + Glycyl-L-asparagine [cytosol] + proton [cytosol] + hydrogenphosphate [cytosol]. Glycyl-L-asparagine transport via ABC system, encoded by (C679_RS0107730 or C679_RS0106390) or (C679_RS0106380 or C679_RS0107720) or (C679_RS0106395 or C679_RS0107725) or C679_RS0106570 or (C679_RS0106400 or C679_RS0112050 or C679_RS0107740 or C679_RS0107735).
- ATP [cytosol] + Glycyl-L-aspartate [extracellular space] + Water [cytosol] => ADP [cytosol] + Glycyl-L-aspartate [cytosol] + proton [cytosol] + hydrogenphosphate [cytosol]. Glycyl-L-aspartate transport via ABC system, encoded by (C679_RS0107730 or C679_RS0106390) or (C679_RS0107720 or C679_RS0106380) or (C679_RS0106395 or C679_RS0107725) or C679_RS0106570 or (C679_RS0107740 or C679_RS0106400 or C679_RS0112050 or C679_RS0107735).
- ATP [cytosol] + glycine betaine [extracellular space] + Water [cytosol] => ADP [cytosol] + glycine betaine [cytosol] + proton [cytosol] + hydrogenphosphate [cytosol]. Glycine betaine transport via ABC system, encoded by unknown genes and C679_RS0103855) or C679_RS0103855.
- glycine betaine [extracellular space] + proton [extracellular space] <=> glycine betaine [cytosol] + proton [cytosol]. Glycine betaine transport via proton symport, reversible, encoded by C679_RS0110470 or C679_RS0112510.
- Glycerol 3-phosphate [extracellular space] + proton [extracellular space] => Glycerol 3-phosphate [cytosol] + proton [cytosol]. glycerol-3-phosphate transport in via proton symport irreversible, encoded by C679_RS0114315.
- ATP [cytosol] + Gly-Cys [extracellular space] + Water [cytosol] => ADP [cytosol] + Gly-Cys [cytosol] + proton [cytosol] + hydrogenphosphate [cytosol]. Gly-Cys ABC transporter, encoded by (C679_RS0106390 or C679_RS0107730) or (C679_RS0106380 or C679_RS0107720) or (C679_RS0107725 or C679_RS0106395) or C679_RS0106570 or (C679_RS0107735 or C679_RS0107740 or C679_RS0106400 or C679_RS0112050).
- Glycerol [cytosol] <=> Glycerol [extracellular space]. Glycerol Transport via Channel, encoded by C679_RS0103425.
- ATP [cytosol] + Glycyl-L-glutamine [extracellular space] + Water [cytosol] => ADP [cytosol] + Glycyl-L-glutamine [cytosol] + proton [cytosol] + hydrogenphosphate [cytosol]. Glycyl-L-glutamine transport via ABC system, encoded by (C679_RS0106390 or C679_RS0107730) or (C679_RS0107720 or C679_RS0106380) or (C679_RS0106395 or C679_RS0107725) or C679_RS0106570 or (C679_RS0112050 or C679_RS0106400 or C679_RS0107740 or C679_RS0107735).
- ATP [cytosol] + Glycyl-L-glutamate [extracellular space] + Water [cytosol] => ADP [cytosol] + Glycyl-L-glutamate [cytosol] + proton [cytosol] + hydrogenphosphate [cytosol]. Glycyl-L-glutamate transport via ABC system, encoded by (C679_RS0107730 or C679_RS0106390) or (C679_RS0106380 or C679_RS0107720) or (C679_RS0106395 or C679_RS0107725) or C679_RS0106570 or (C679_RS0107735 or C679_RS0107740 or C679_RS0112050 or C679_RS0106400).
- Glycylleucine [extracellular space] + proton [extracellular space] => Glycylleucine [cytosol] + proton [cytosol]. Transport of Glycylleucine by the Apical Pept1 Amino Acid Transporters, encoded by (C679_RS0106390 or C679_RS0107730) or (C679_RS0106380 or C679_RS0107720) or (C679_RS0106395 or C679_RS0107725) or C679_RS0106570 or (C679_RS0112050 or C679_RS0106400 or C679_RS0107740 or C679_RS0107735).
- ATP [cytosol] + Glycyl-L-methionine [extracellular space] + Water [cytosol] => ADP [cytosol] + Glycyl-L-methionine [cytosol] + proton [cytosol] + hydrogenphosphate [cytosol]. Glycyl-L-methionine transport via ABC system, encoded by (C679_RS0106390 or C679_RS0107730) or (C679_RS0107720 or C679_RS0106380) or (C679_RS0107725 or C679_RS0106395) or C679_RS0106570 or (C679_RS0112050 or C679_RS0106400 or C679_RS0107740 or C679_RS0107735).